KBase model GCF_000024325.1: One carbon pool by folate
Organism: Desulfohalobium retbaense DSM 5692
6 reactions and 3 genes.
The model file names no subsystems; reactions are grouped by the subsystem or pathway that their identifiers have in BiGG, VMH, KEGG or MetaCyc, so a group may be only a fragment of its pathway.

reaction | equation | compartment | EC | gene rule | PMID
5-methyltetrahydrofolate:NADP+ oxidoreductase | NADP + 5-Methyltetrahydrofolate ⇌ NADPH + H+ + 5-10-Methylenetetrahydrofolate | cytosol | 1.5.1.20 | DRET_RS05540 | -
5,10-methylenetetrahydrofolate:NADP+ oxidoreductase | NADP + 5-10-Methylenetetrahydrofolate ⇌ NADPH + 5-10-Methenyltetrahydrofolate | cytosol | 1.5.1.5 | DRET_RS01085 | -
5,10-Methenyltetrahydrofolate 5-hydrolase(decyclizing) | H2O + 5-10-Methenyltetrahydrofolate ⇌ H+ + 10-Formyltetrahydrofolate | cytosol | 3.5.4.9 | DRET_RS01085 | -
5-methyltetrahydrofolate:NAD+ oxidoreductase | NAD + 5-Methyltetrahydrofolate ⇌ NADH + H+ + 5-10-Methylenetetrahydrofolate | cytosol | 1.5.1.20 | DRET_RS05540 | -
5-Formyltetrahydrofolate cyclo-ligase (ADP-forming) | ATP + 5-Formyltetrahydrofolate → ADP + Phosphate + 5-10-Methenyltetrahydrofolate | cytosol | 6.3.3.2 | DRET_RS05325 | -
5,6,7,8-Tetrahydrofolate:NADP+ oxidoreductase | NADPH + H+ + Dihydrofolate → NADP + Tetrahydrofolate | cytosol | 1.5.1.3 | - | -

Genes: DRET_RS05540, DRET_RS01085, DRET_RS05325